Exchange and demand reactions in Corynebacterium urealyticum
Subsystem of 43771.9 (emmamglass/PATHGENN), a genome-scale metabolic model of Corynebacterium urealyticum. It holds 43 reactions.

Boundary reactions, extracellular, both ways: L-Tyrosine; L-Tryptophan; BIOT; Na+; Fe2+; Cytosine; K+; L-Cysteine; HYXN; Phosphate; Folate; Mn2+; L-Arginine; Co2+; L-Lysine; Nicotinamide; Thyminose; Ca2+; L-Proline; Mg; Riboflavin; Cl-; L-Isoleucine; Pyridoxol; L-Methionine; L-Leucine; L-Valine; L-Histidine; PAN; L-Alanine; L-Asparagine; L-Aspartate; L-Glutamine; L-Glutamate; Glycine; L-Phenylalanine; L-Serine; L-Threonine; D-Glucose.

Boundary reactions, cytosol, both ways: H2CO3; UroporphyrinogenIII; N2.

Boundary reactions, cytosol, leaves the system: Biomass.